One subsystem of Acinetobacter_sp._ADP1_SEED_model (yw595/SEED), a genome-scale metabolic model of Acinetobacter baylyi ADP1: 7 reactions and 8 genes.

1. chorismate pyruvate-lyase (4-hydroxybenzoate-forming), EC 4.1.3.40
   Chorismate → Pyruvate + 4-Hydroxybenzoate  (cytosol)
   Genes: peg.2058

2. Hydroxybenzoate octaprenyltransferase, EC 2.5.1.-
   4-Hydroxybenzoate + Farnesylfarnesylgeraniol → PPi + 3-Octaprenyl-4-hydroxybenzoate  (cytosol)
   Genes: peg.2057

3. rxn03394, EC 1.14.13.-
   NADPH + O2 + H+ + 2-Octaprenylphenol → H2O + NADP + 2-Octaprenyl-6-hydroxyphenol  (cytosol)
   Genes: (peg.774) or (peg.937)

4. 2-octaprenyl-6-hydroxyphenol methylase, EC 2.1.1.64
   S-Adenosyl-L-methionine + 2-Octaprenyl-6-hydroxyphenol ⇌ S-Adenosyl-homocysteine + H+ + 2-Octaprenyl-6-methoxyphenol  (cytosol)
   Genes: peg.1168

5. 2-octaprenyl-6-methoxyphenol hydroxylase
   O2 + 2-Octaprenyl-6-methoxyphenol → H2O + 2-Octaprenyl-6-methoxy-1,4-benzoquinone  (cytosol)
   Genes: peg.1323

6. rxn03397, EC 2.1.1.-
   S-Adenosyl-L-methionine + 2-Octaprenyl-6-methoxy-1,4-benzoquinone → S-Adenosyl-homocysteine + H+ + 2-Octaprenyl-3-methyl-6-methoxy-1,4-benzoquinone  (cytosol)
   Genes: peg.938

7. 2-Octaprenyl-3-methyl-6-methoxy-1,4-benzoquinone ,NADPH2:oxygen, EC 1.14.13.-
   NADPH + O2 + 2-Octaprenyl-3-methyl-6-methoxy-1,4-benzoquinone → H2O + NADP + 2-Octaprenyl-3-methyl-5-hydroxy-6-methoxy-1,4-benzoquinone  (cytosol)
   Genes: peg.1324

Subsystem: Ubiquinone Biosynthesis